iAO358 (areias03/tmCOM): Pentose and glucuronate interconversions
Organism: an organism or community that the file does not name
9 reactions.

1. uxaC
   D-galacturonate ⇌ D-tagaturonate  (cytoplasm)

2. uxuB
   D-tagaturonate + H(+) + NADH ⇌ D-altronatete + NAD(+)  (cytoplasm)

3. uxuB
   D-fructuronate + H(+) + NADH ⇌ NAD(+) + D-mannonate  (cytoplasm)

4. uxuA
   D-mannonate ⇌ H2O + 2-dehydro-3-deoxy-D-gluconate  (cytoplasm)

5. kdgK
   ATP + 2-dehydro-3-deoxy-D-gluconate ⇌ ADP + 2-dehydro-3-deoxy-D-gluconate 6-phosphate  (cytoplasm)

6. kdgA
   2-dehydro-3-deoxy-D-gluconate 6-phosphate ⇌ pyruvate + D-glyceraldehyde 3-phosphate  (cytoplasm)

7. uxaC
   D-glucuronate ⇌ D-fructuronate  (cytoplasm)

8. xylA
   D-xylose → D-xylulose  (cytoplasm)

9. xylB
   ATP + D-xylulose → D-xylulose 5-phosphate + ADP  (cytoplasm)